KBase model GCF_001267155.1: Reactions with no subsystem (part 1 of 2)
Organism: Spiroplasma litorale
188 reactions and 122 genes.

1. DNA replication
   → DNA replication  (cytosol)
   Genes: SLITO_RS01635 and SLITO_RS01130 and SLITO_RS00470 and SLITO_RS00115 and SLITO_RS02110 and SLITO_RS00025 and SLITO_RS04375 and SLITO_RS00010 and SLITO_RS00040 and SLITO_RS02120 and SLITO_RS00950 and SLITO_RS00930 and SLITO_RS00020 and SLITO_RS00055 and SLITO_RS04380 and SLITO_RS00555

2. GramPositiveBiomass auto biomass
   41.2914 ATP + 0.00793966 NAD + 0.00793966 NADP + 0.00793966 CoA + 0.00793966 FAD + 0.00793966 Pyridoxal phosphate + 0.00793966 S-Adenosyl-L-methionine + 0.261005 L-Glutamate + 0.00793966 Heme + 0.00793966 Mn2+ + 0.409331 Glycine + 0.00793966 Zn2+ + 0.267561 L-Alanine + 0.0424026 GTP + 0.323695 L-Lysine + 0.148326 L-Aspartate + 0.00793966 GSH + 0.00793966 Sulfate + 0.193398 L-Arginine + 0.0261242 CTP + 0.261005 L-Glutamine + 0.216753 L-Serine + 0.00793966 TPP + 0.00793966 Cu2+ + 0.113498 L-Methionine + 0.0282247 UTP + 0.00793966 Ca2+ + 0.0544956 L-Tryptophan + 0.176189 L-Phenylalanine + 41.257 H+ + 0.11104 L-Tyrosine + 0.056954 L-Cysteine + 0.00793966 Tetrahydrofolate + 0.00793966 Cl- + 0.34746 L-Leucine + 0.0201871 dATP + 0.00793966 Putrescine + 0.0819482 L-Histidine + 0.161028 L-Proline + 0.148326 L-Asparagine + 0.00793966 Co2+ + 0.307716 L-Valine + 0.186842 L-Threonine + 0.00793966 Calomide + 0.00793966 10-Formyltetrahydrofolate + 0.00793966 K+ + 0.00793966 Riboflavin + 0.00669321 dGTP + 0.00793966 Mg + 0.00793966 Spermidine + 0.270429 L-Isoleucine + 0.00793966 5-Methyltetrahydrofolate + 0.00669321 dCTP + 0.0201871 TTP + 0.00793966 Siroheme + 0.00180606 Bactoprenyl diphosphate + 0.00793966 Fe2+ + 0.00793966 fe3 + 0.00180606 tcam + 0.00793966 ACP + 0.00793966 2-Demethylmenaquinone 8 + 0.00793966 Menaquinone 8 + 0.00858713 phosphatidylethanolamine dioctadecanoyl + 0.00858713 Phosphatidylglycerol dioctadecanoyl + 0.00793966 Ubiquinone-8 + 0.00180606 Peptidoglycan polymer (n subunits) + 0.00180606 glycerol teichoic acid (n=45), linked, unsubstituted + 0.00180606 glycerol teichoic acid (n=45), linked, D-ala substituted + 0.00180606 glycerol teichoic acid (n=45), linked, glucose substituted + 0.00858713 Diisoheptadecanoylphosphatidylethanolamine + 0.00858713 Dianteisoheptadecanoylphosphatidylethanolamine + 0.00858713 Diisoheptadecanoylphosphatidylglycerol + 0.00858713 Dianteisoheptadecanoylphosphatidylglycerol + 0.00180606 Stearoyllipoteichoic acid (n=24), linked, unsubstituted + 0.00180606 Isoheptadecanoyllipoteichoic acid (n=24), linked, unsubstituted + 0.00180606 Anteisoheptadecanoyllipoteichoic acid (n=24), linked, unsubstituted + 0.00180606 Stearoyllipoteichoic acid (n=24), linked, glucose substituted + 0.00180606 Isoheptadecanoyllipoteichoic acid (n=24), linked, glucose substituted + 0.00180606 Anteisoheptadecanoyllipoteichoic acid (n=24), linked, glucose substituted + 0.00180606 Stearoyllipoteichoic acid (n=24), linked, N-acetyl-D-glucosamine + 0.00180606 Isoheptadecanoyllipoteichoic acid (n=24), linked, N-acetyl-D-glucosamine + 0.00180606 Anteisoheptadecanoyllipoteichoic acid (n=24), linked, N-acetyl-D-glucosamine + 0.00180606 Stearoyllipoteichoic acid (n=24), linked, D-alanine substituted + 0.00180606 Isoheptadecanoyllipoteichoic acid (n=24), linked, D-alanine substituted + 0.00180606 Anteisoheptadecanoyllipoteichoic acid (n=24), linked, D-alanine substituted + 0.00858713 Stearoylcardiolipin (B. subtilis) + 0.00858713 Isoheptadecanoylcardiolipin (B. subtilis) + 0.00858713 Anteisoheptadecanoylcardiolipin (B. subtilis) + Protein biosynthesis + DNA replication + RNA transcription → 45.354 H2O + 41.257 ADP + 41.2491 Phosphate + 0.184907 PPi + 0.00793966 Dimethylbenzimidazole + 0.00793966 Cobinamide + Biomass + 0.00793966 apo-ACP + 0.00722423 Peptidoglycan polymer (n-1 subunits)  (cytosol)

3. Peptidoglycan subunit synthesis
   Undecaprenyl-diphospho-N-acetylmuramoyl--N-acetylglucosamine-L-ala-D-glu-meso-2-6-diaminopimeloyl-D-ala-D-ala + Peptidoglycan polymer (n-1 subunits) → Bactoprenyl diphosphate + Peptidoglycan polymer (n subunits)  (cytosol)

4. Teichoic acid (glucose substituted) export, EC 3.6.3.40
   Prenol-45n teichoic acid-glucose substituted + Peptidoglycan polymer (n-1 subunits) → H+ + Undecaprenylphosphate + glycerol teichoic acid (n=45), linked, glucose substituted  (cytosol)

5. Teichoic acid (D-alanine substituted) export, EC 3.6.3.40
   Prenol-45n teichoic acid-alanine substituted + Peptidoglycan polymer (n-1 subunits) → H+ + Undecaprenylphosphate + glycerol teichoic acid (n=45), linked, D-ala substituted  (cytosol)

6. Teichoic acid (unsubstituted) export, EC 3.6.3.40
   Prenol-45n teichoic acid + Peptidoglycan polymer (n-1 subunits) → H+ + Undecaprenylphosphate + glycerol teichoic acid (n=45), linked, unsubstituted  (cytosol)

7. aminopeptidase, EC 3.4.13.18
   H2O + gly-asp-L ⇌ Glycine + L-Aspartate  (cytosol)
   Genes: SLITO_RS05045 or (SLITO_RS05270 and SLITO_RS03130 and SLITO_RS03925) or SLITO_RS01540

8. Gly-Phe aminopeptidase, EC 3.4.11.2
   H2O + Gly-Phe ⇌ Glycine + L-Phenylalanine  (cytosol)
   Genes: SLITO_RS05045 or (SLITO_RS05270 and SLITO_RS03130 and SLITO_RS03925) or SLITO_RS01540

9. aminopeptidase, EC 3.4.13.18
   H2O + L-alanylglycine ⇌ Glycine + L-Alanine  (cytosol)
   Genes: SLITO_RS05045 or (SLITO_RS05270 and SLITO_RS03130 and SLITO_RS03925) or SLITO_RS01540

10. Gly-Try aminopeptidase, EC 3.4.11.2
   H2O + Gly-Tyr ⇌ Glycine + L-Tyrosine  (cytosol)
   Genes: SLITO_RS05045 or (SLITO_RS05270 and SLITO_RS03130 and SLITO_RS03925) or SLITO_RS01540

11. aminopeptidase, EC 3.4.13.18
   H2O + Gly-Gln ⇌ Glycine + L-Glutamine  (cytosol)
   Genes: SLITO_RS05045 or (SLITO_RS05270 and SLITO_RS03130 and SLITO_RS03925) or SLITO_RS01540

12. Gly-Cys aminopeptidase, EC 3.4.11.2
   H2O + Gly-Cys ⇌ Glycine + L-Cysteine  (cytosol)
   Genes: SLITO_RS05045 or (SLITO_RS05270 and SLITO_RS03130 and SLITO_RS03925) or SLITO_RS01540

13. methionyl aminopeptidase
   H2O + gly-glu-L ⇌ L-Glutamate + Glycine  (cytosol)
   Genes: SLITO_RS05045 or (SLITO_RS05270 and SLITO_RS03130 and SLITO_RS03925) or SLITO_RS01540

14. 10-Formyltetrahydrofolate:L-glutamate ligase (ADP-forming), EC 6.3.2.12, 6.3.2.17
   ATP + L-Glutamate + 10-Formyltetrahydrofolate → ADP + Phosphate + H+ + 10-Formyl-THF-L-glutamate  (cytosol)
   Genes: SLITO_RS00300

15. methionyl aminopeptidase
   H2O + ala-L-glu-L ⇌ L-Glutamate + L-Alanine  (cytosol)
   Genes: SLITO_RS05045 or (SLITO_RS05270 and SLITO_RS03130 and SLITO_RS03925) or SLITO_RS01540

16. methionyl aminopeptidase
   H2O + ala-L-Thr-L ⇌ L-Alanine + L-Threonine  (cytosol)
   Genes: SLITO_RS05045 or (SLITO_RS05270 and SLITO_RS03130 and SLITO_RS03925) or SLITO_RS01540

17. aminopeptidase, EC 3.4.13.18
   H2O + Ala-Gln ⇌ L-Alanine + L-Glutamine  (cytosol)
   Genes: SLITO_RS05045 or (SLITO_RS05270 and SLITO_RS03130 and SLITO_RS03925) or SLITO_RS01540

18. aminopeptidase, EC 3.4.13.18
   H2O + ala-L-asp-L ⇌ L-Alanine + L-Aspartate  (cytosol)
   Genes: SLITO_RS05045 or (SLITO_RS05270 and SLITO_RS03130 and SLITO_RS03925) or SLITO_RS01540

19. aminopeptidase, EC 3.4.13.18
   H2O + Ala-His ⇌ L-Alanine + L-Histidine  (cytosol)
   Genes: SLITO_RS05045 or (SLITO_RS05270 and SLITO_RS03130 and SLITO_RS03925) or SLITO_RS01540

20. methionyl aminopeptidase
   H2O + H+ + met-L-ala-L ⇌ L-Alanine + L-Methionine  (cytosol)
   Genes: SLITO_RS05045 or (SLITO_RS05270 and SLITO_RS03130 and SLITO_RS03925) or SLITO_RS01540

21. rxn00281, EC 2.3.1.-
   Acetyl-CoA + L-Alanine → CoA + 2-Amino-4-oxopentanoate  (cytosol)

22. aminopeptidase, EC 3.4.13.18
   H2O + Gly-Met ⇌ Glycine + L-Methionine  (cytosol)
   Genes: SLITO_RS05045 or (SLITO_RS05270 and SLITO_RS03130 and SLITO_RS03925) or SLITO_RS01540

23. Gly-Leu aminopeptidase, EC 3.4.11.2
   H2O + Gly-Leu ⇌ Glycine + L-Leucine  (cytosol)
   Genes: SLITO_RS05045 or (SLITO_RS05270 and SLITO_RS03130 and SLITO_RS03925) or SLITO_RS01540

24. methionyl aminopeptidase
   H2O + gly-asn-L ⇌ Glycine + L-Asparagine  (cytosol)
   Genes: SLITO_RS05045 or (SLITO_RS05270 and SLITO_RS03130 and SLITO_RS03925) or SLITO_RS01540

25. Threonine dehydrogenase
   NADH + Acetate + Glycine + 2 H+ → H2O + NAD + L-Threonine  (cytosol)

26. L-Aspartate:ammonia ligase (ADP-forming), EC 6.3.1.4
   ATP + NH3 + L-Aspartate → ADP + Phosphate + H+ + L-Asparagine  (cytosol)

27. anteisopentadecanoyl-glycerol-3-phosphate O-acyltransferase, EC 2.3.1.15
   Glycerol-3-phosphate + fa4coa → CoA + 1-anteisopentadecanoyl-sn-glycerol 3-phosphate  (cytosol)
   Genes: SLITO_RS02630 and SLITO_RS01090

28. anteisopentadecanoyl-1-acylglycerol-3-phosphate O-acyltransferase, EC 2.3.1.51
   fa4coa + 1-anteisopentadecanoyl-sn-glycerol 3-phosphate → CoA + H+ + 1,2-dianteisopentadecanoyl-sn-glycerol 3-phosphate  (cytosol)
   Genes: SLITO_RS01495

29. anteisopentadecanoyl-phosphatidate cytidylyltransferase, EC 2.7.7.41
   CTP + 1,2-dianteisopentadecanoyl-sn-glycerol 3-phosphate ⇌ PPi + H+ + CDP-1,2-dianteisopentadecanoylglycerol  (cytosol)
   Genes: SLITO_RS01550

30. anteisopentadecanoyl-CDPdiacylglycerol:sn-glycerol-3-phosphate 3-phosphatidyltransferase, EC 2.7.8.5
   Glycerol-3-phosphate + CDP-1,2-dianteisopentadecanoylglycerol ⇌ CMP + Dianteisopentadecanoylphosphatidylglycerophosphate  (cytosol)
   Genes: SLITO_RS02330

31. anteisopentadecanoyl-Diacylglycerol kinase, EC 2.7.1.107
   ATP + 1,2-Dianteisopentadecanoyl-sn-glycerol ⇌ ADP + 1,2-dianteisopentadecanoyl-sn-glycerol 3-phosphate  (cytosol)
   Genes: SLITO_RS01590

32. anteisoheptadecanoyl-Diacylglycerol kinase, EC 2.7.1.107
   ATP + 1,2-Dianteisoheptadecanoyl-sn-glycerol ⇌ ADP + 1,2-dianteisoheptadecanoyl-sn-glycerol 3-phosphate  (cytosol)
   Genes: SLITO_RS01590

33. anteisoheptadecanoyl-phosphatidate cytidylyltransferase, EC 2.7.7.41
   CTP + 1,2-dianteisoheptadecanoyl-sn-glycerol 3-phosphate ⇌ PPi + H+ + CDP-1,2-dianteisoheptadecanoylglycerol  (cytosol)
   Genes: SLITO_RS01550

34. anteisoheptadecanoyl-CDPdiacylglycerol:sn-glycerol-3-phosphate 3-phosphatidyltransferase, EC 2.7.8.5
   Glycerol-3-phosphate + CDP-1,2-dianteisoheptadecanoylglycerol ⇌ CMP + Dianteisoheptadecanoylphosphatidylglycerophosphate  (cytosol)
   Genes: SLITO_RS02330

35. anteisoheptadecanoyl-Phosphatidylglycerophosphate phosphohydrolase, EC 3.1.3.27
   H2O + Dianteisoheptadecanoylphosphatidylglycerophosphate → Phosphate + H+ + Dianteisoheptadecanoylphosphatidylglycerol  (cytosol)

36. anteisoheptadecanoyl-cardiolipin synthase
   2 Dianteisoheptadecanoylphosphatidylglycerol → Glycerol + Anteisoheptadecanoylcardiolipin (B. subtilis)  (cytosol)

37. anteisoheptadecanoyl-CDPdiacylglycerol-serine O-phosphatidyltransferase, EC 2.7.8.8
   L-Serine + CDP-1,2-dianteisoheptadecanoylglycerol → CMP + 2 H+ + Dianteisoheptadecanoylphosphatidylserine  (cytosol)

38. anteisoheptadecanoyl-phosphatidylserine decarboxylase, EC 4.1.1.65
   2 H+ + Dianteisoheptadecanoylphosphatidylserine → CO2 + Dianteisoheptadecanoylphosphatidylethanolamine  (cytosol)

39. 8-methyl-3-oxo-nonanoyl-ACP:NADP+ oxidoreductase, EC 1.1.1.0
   NADPH + H+ + 8-methyl-3-oxo-nonanoyl-ACP ⇌ NADP + 8-methyl-3-hydroxy-nonanoyl-ACP  (cytosol)
   Genes: SLITO_RS02335

40. NAD kinase (dTTP), EC 2.7.1.23
   NAD + TTP ⇌ NADP + H+ + dTDP  (cytosol)
   Genes: SLITO_RS04540

41. methionyl aminopeptidase
   H2O + gly-pro-L → Glycine + L-Proline  (cytosol)
   Genes: SLITO_RS05045 or (SLITO_RS05270 and SLITO_RS03130 and SLITO_RS03925) or SLITO_RS01540

42. 3-Hydroxyoctodecanoyl-ACP:NADP+ oxidoreductase, EC 1.1.1.0
   NADPH + H+ + 3-Oxooctodecanoyl-ACP ⇌ NADP + 3-Hydroxyoctodecanoyl-ACP  (cytosol)
   Genes: SLITO_RS02335

43. isopentadecanoyl-Diacylglycerol kinase, EC 2.7.1.107
   ATP + 1,2-Diisopentadecanoyl-sn-glycerol ⇌ ADP + 1,2-diisopentadecanoyl-sn-glycerol 3-phosphate  (cytosol)
   Genes: SLITO_RS01590

44. isopentadecanoyl-phosphatidate cytidylyltransferase, EC 2.7.7.41
   CTP + 1,2-diisopentadecanoyl-sn-glycerol 3-phosphate ⇌ PPi + H+ + CDP-1,2-diisopentadecanoylglycerol  (cytosol)
   Genes: SLITO_RS01550

45. isopentadecanoyl-CDPdiacylglycerol:sn-glycerol-3-phosphate 3-phosphatidyltransferase, EC 2.7.8.5
   Glycerol-3-phosphate + CDP-1,2-diisopentadecanoylglycerol ⇌ CMP + Diisopentadecanoylphosphatidylglycerophosphate  (cytosol)
   Genes: SLITO_RS02330

46. stearoyl-1-acylglycerol-3-phosphate O-acyltransferase, EC 2.3.1.51
   H+ + strcoa + 1-octadecanoyl-sn-glycerol 3-phosphate → CoA + 1,2-dioctadecanoyl-sn-glycerol 3-phosphate  (cytosol)
   Genes: SLITO_RS01495

47. NCAIR synthetase and NCAIR mutase
   ATP + H2CO3 + AIR → ADP + Phosphate + H+ + 5'-Phosphoribosyl-4-carboxy-5-aminoimidazole  (cytosol)
   Genes: SLITO_RS04990 and SLITO_RS04985

48. 4-methyl-3-oxo-pentanoyl-ACP:NADP+ oxidoreductase, EC 1.1.1.0
   NADPH + H+ + 4-methyl-3-oxo-pentanoyl-ACP ⇌ NADP + 4-methyl-3-hydroxy-pentanoyl-ACP  (cytosol)
   Genes: SLITO_RS02335

49. isopentadecanoyl-glycerol-3-phosphate O-acyltransferase, EC 2.3.1.15
   Glycerol-3-phosphate + fa3coa → CoA + 1-isopentadecanoyl-sn-glycerol 3-phosphate  (cytosol)
   Genes: SLITO_RS02630 and SLITO_RS01090

50. isopentadecanoyl-1-acylglycerol-3-phosphate O-acyltransferase, EC 2.3.1.51
   fa3coa + 1-isopentadecanoyl-sn-glycerol 3-phosphate → CoA + H+ + 1,2-diisopentadecanoyl-sn-glycerol 3-phosphate  (cytosol)
   Genes: SLITO_RS01495

51. 10-methyl-3-oxo-undecanoyl-ACP:NADP+ oxidoreductase, EC 1.1.1.0
   NADPH + H+ + 10-methyl-3-oxo-undecanoyl-ACP ⇌ NADP + 10-methyl-3-hydroxy-undecanoyl-ACP  (cytosol)
   Genes: SLITO_RS02335

52. guanylate kinase (GMP:dATP)
   H+ + dATP + GMP ⇌ GDP + dADP  (cytosol)
   Genes: SLITO_RS01015

53. RNA transcription
   → RNA transcription  (cytosol)
   Genes: SLITO_RS05020 and SLITO_RS05745 and SLITO_RS04095 and SLITO_RS00215 and SLITO_RS00220 and SLITO_RS01940 and SLITO_RS01095 and SLITO_RS01640 and SLITO_RS01825

54. aminopeptidase, EC 3.4.13.18
   H2O + Ala-Leu → L-Alanine + L-Leucine  (cytosol)
   Genes: SLITO_RS05045 or (SLITO_RS05270 and SLITO_RS03130 and SLITO_RS03925) or SLITO_RS01540

55. Protein biosynthesis
   → Protein biosynthesis  (cytosol)
   Genes: SLITO_RS00770 and SLITO_RS00765 and SLITO_RS04555 and SLITO_RS05310 and SLITO_RS01535 and SLITO_RS05135 and SLITO_RS01355 and SLITO_RS00895 and SLITO_RS00125 and SLITO_RS02470 and SLITO_RS05100 and SLITO_RS04485 and SLITO_RS05035 and SLITO_RS05140 and SLITO_RS05585 and SLITO_RS01345 and SLITO_RS05075 and SLITO_RS05130 and SLITO_RS05750 and SLITO_RS05660 and SLITO_RS04495 and SLITO_RS02055 and SLITO_RS05030 and SLITO_RS04560 and SLITO_RS04450 and SLITO_RS00570 and SLITO_RS00565 and SLITO_RS05105 and SLITO_RS05095 and SLITO_RS05145 and SLITO_RS05015 and SLITO_RS04600 and SLITO_RS05070 and SLITO_RS00160 and SLITO_RS05085 and SLITO_RS05110 and SLITO_RS00065 and SLITO_RS05080 and SLITO_RS02200 and SLITO_RS00430 and SLITO_RS05120 and SLITO_RS05060 and SLITO_RS01445 and SLITO_RS00095 and SLITO_RS05125 and SLITO_RS02525 and SLITO_RS01900 and SLITO_RS05155 and SLITO_RS05315 and SLITO_RS02060 and SLITO_RS01340 and SLITO_RS00120 and SLITO_RS03945 and SLITO_RS05115 and SLITO_RS05090 and SLITO_RS05150 and SLITO_RS00210 and SLITO_RS05065 and SLITO_RS05480 and SLITO_RS04905 and SLITO_RS01060 and SLITO_RS04605 and SLITO_RS00200 and SLITO_RS04545 and SLITO_RS05165 and SLITO_RS00205 and SLITO_RS05505 and SLITO_RS00880 and SLITO_RS05025

56. 14-methyl-3-oxo-pentadecanoyl-ACP:NADP+ oxidoreductase, EC 1.1.1.0
   NADPH + H+ + 14-methyl-3-oxo-pentadecanoyl-ACP ⇌ NADP + 14-methyl-3-hydroxy-pentadecanoyl-ACP  (cytosol)
   Genes: SLITO_RS02335

57. isohexadecanoyl-Diacylglycerol kinase, EC 2.7.1.107
   ATP + 1,2-Diisohexadecanoyl-sn-glycerol ⇌ ADP + 1,2-diisohexadecanoyl-sn-glycerol 3-phosphate  (cytosol)
   Genes: SLITO_RS01590

58. isohexadecanoyl-phosphatidate cytidylyltransferase, EC 2.7.7.41
   CTP + 1,2-diisohexadecanoyl-sn-glycerol 3-phosphate ⇌ PPi + H+ + CDP-1,2-diisohexadecanoylglycerol  (cytosol)
   Genes: SLITO_RS01550

59. isohexadecanoyl-CDPdiacylglycerol:sn-glycerol-3-phosphate 3-phosphatidyltransferase, EC 2.7.8.5
   Glycerol-3-phosphate + CDP-1,2-diisohexadecanoylglycerol ⇌ CMP + Diisohexadecanoylphosphatidylglycerophosphate  (cytosol)
   Genes: SLITO_RS02330

60. ATP:D-fructose 6-phosphotransferase, EC 2.7.1.1, 2.7.1.4
   ATP + D-Fructose ⇌ ADP + H+ + D-fructose-6-phosphate  (cytosol)
   Genes: SLITO_RS02310

61. D-mannose-6-phosphate aldose-ketose-isomerase, EC 5.3.1.8
   D-mannose-6-phosphate ⇌ D-fructose-6-phosphate  (cytosol)
   Genes: SLITO_RS00415

62. D-glucose-6-phosphate aldose-ketose-isomerase, EC 5.3.1.9
   D-glucose-6-phosphate ⇌ D-fructose-6-phosphate  (cytosol)
   Genes: SLITO_RS01275

63. isoheptadecanoyl-Diacylglycerol kinase, EC 2.7.1.107
   ATP + 1,2-Diisoheptadecanoyl-sn-glycerol ⇌ ADP + 1,2-diisoheptadecanoyl-sn-glycerol 3-phosphate  (cytosol)
   Genes: SLITO_RS01590

64. isoheptadecanoyl-phosphatidate cytidylyltransferase, EC 2.7.7.41
   CTP + 1,2-diisoheptadecanoyl-sn-glycerol 3-phosphate ⇌ PPi + H+ + CDP-1,2-diisoheptadecanoylglycerol  (cytosol)
   Genes: SLITO_RS01550

65. isoheptadecanoyl-CDPdiacylglycerol:sn-glycerol-3-phosphate 3-phosphatidyltransferase, EC 2.7.8.5
   Glycerol-3-phosphate + CDP-1,2-diisoheptadecanoylglycerol ⇌ CMP + Diisoheptadecanoylphosphatidylglycerophosphate  (cytosol)
   Genes: SLITO_RS02330

66. isoheptadecanoyl-Phosphatidylglycerophosphate phosphohydrolase, EC 3.1.3.27
   H2O + Diisoheptadecanoylphosphatidylglycerophosphate → Phosphate + H+ + Diisoheptadecanoylphosphatidylglycerol  (cytosol)

67. isoheptadecanoyl-cardiolipin synthase
   2 Diisoheptadecanoylphosphatidylglycerol → Glycerol + Isoheptadecanoylcardiolipin (B. subtilis)  (cytosol)

68. isoheptadecanoyl-CDPdiacylglycerol-serine O-phosphatidyltransferase, EC 2.7.8.8
   L-Serine + CDP-1,2-diisoheptadecanoylglycerol → CMP + 2 H+ + Diisoheptadecanoylphosphatidylserine  (cytosol)

69. isoheptadecanoyl-phosphatidylserine decarboxylase, EC 4.1.1.65
   2 H+ + Diisoheptadecanoylphosphatidylserine → CO2 + Diisoheptadecanoylphosphatidylethanolamine  (cytosol)

70. isotetradecanoyl-glycerol-3-phosphate O-acyltransferase, EC 2.3.1.15
   Glycerol-3-phosphate + fa1coa → CoA + 1-isotetradecanoyl-sn-glycerol 3-phosphate  (cytosol)
   Genes: SLITO_RS02630 and SLITO_RS01090

71. isotetradecanoyl-1-acylglycerol-3-phosphate O-acyltransferase, EC 2.3.1.51
   fa1coa + 1-isotetradecanoyl-sn-glycerol 3-phosphate → CoA + H+ + 1,2-diisotetradecanoyl-sn-glycerol 3-phosphate  (cytosol)
   Genes: SLITO_RS01495

72. isotetradecanoyl-phosphatidate cytidylyltransferase, EC 2.7.7.41
   CTP + 1,2-diisotetradecanoyl-sn-glycerol 3-phosphate ⇌ PPi + H+ + CDP-1,2-diisotetradecanoylglycerol  (cytosol)
   Genes: SLITO_RS01550

73. isotetradecanoyl-CDPdiacylglycerol:sn-glycerol-3-phosphate 3-phosphatidyltransferase, EC 2.7.8.5
   Glycerol-3-phosphate + CDP-1,2-diisotetradecanoylglycerol ⇌ CMP + Diisotetradecanoylphosphatidylglycerophosphate  (cytosol)
   Genes: SLITO_RS02330

74. isotetradecanoyl-Diacylglycerol kinase, EC 2.7.1.107
   ATP + 1,2-Diisotetradecanoyl-sn-glycerol ⇌ ADP + 1,2-diisotetradecanoyl-sn-glycerol 3-phosphate  (cytosol)
   Genes: SLITO_RS01590

75. myristoyl-glycerol-3-phosphate O-acyltransferase, EC 2.3.1.15
   Glycerol-3-phosphate + Myristoyl-CoA → CoA + 1-tetradecanoyl-sn-glycerol 3-phosphate  (cytosol)
   Genes: SLITO_RS02630 and SLITO_RS01090

76. myristoyl-1-acylglycerol-3-phosphate O-acyltransferase, EC 2.3.1.51
   H+ + Myristoyl-CoA + 1-tetradecanoyl-sn-glycerol 3-phosphate → CoA + 1,2-ditetradecanoyl-sn-glycerol 3-phosphate  (cytosol)
   Genes: SLITO_RS01495

77. rxn04132
   H2O + 5-Hydroxyisourate → CO2 + H+ + (R)-Allantoin  (cytosol)

78. isohexadecanoyl-glycerol-3-phosphate O-acyltransferase, EC 2.3.1.15
   Glycerol-3-phosphate + fa6coa → CoA + 1-isohexadecanoyl-sn-glycerol 3-phosphate  (cytosol)
   Genes: SLITO_RS02630 and SLITO_RS01090

79. isohexadecanoyl-1-acylglycerol-3-phosphate O-acyltransferase, EC 2.3.1.51
   fa6coa + 1-isohexadecanoyl-sn-glycerol 3-phosphate → CoA + H+ + 1,2-diisohexadecanoyl-sn-glycerol 3-phosphate  (cytosol)
   Genes: SLITO_RS01495

80. beta-glucosidase (methyl-alpha-D-glucoside), EC 3.2.1.21
   H2O + alpha-Methyl-D-glucoside ⇌ D-Glucose + Methanol  (cytosol)
   Genes: SLITO_RS03385 and SLITO_RS02990